Pathway: Nitrogen cycle - Streptomyces griseorubiginosus
KEGG pathway sge01310
Organism: Streptomyces griseorubiginosus (Prokaryotes > Bacteria > Actinomycetota > Streptomyces)
Derived from the reference map by orthology, which does not show that the pathway is active here.
Class: Pathway map

This map is essentially the same as map00910 Nitrogen metabolism, but an emphasis here is how chemical compounds are transformed as a biogeochemical cycle and how different microorganisms are involved in specific transformation processes represented by KEGG module M numbers. They include: nitrogen fixation of converting atmospheric nitrogen to ammonia by diazotrophs, such as Rhizobium and Klebsiella, nitrification or oxidation of ammonia to nitrite and nitrate by denitrifying bacteria, such as Nitrosospira, denitrification or reduction of nitrate ultimately to molecular nitrogen by denitrifying bacteria, such as Pseudomonas, dissimilatory nitrate reduction from nitrate to ammonia by many bacteria including Enterobacteria, and annamox or anaerobic ammonium oxidation for conversion of nitrite and ammonium ion directly to molecular nitrogen by certain Planctomycetota. In the nitrogen cycle, eukaryotes are involved only in the energy-consuming assimilatory nitrate reduction. More details of organism groups responsible for each transformation step can be viewed from Taxonomy mapping.

Assimilatory nitrate reduction, nitrate => ammonia (module M00531, partly present):
(1) Nitrate => Nitrite. Nitrite + Acceptor + H2O <=> Nitrate + Reduced acceptor (R00798, EC 1.7.99.-). Catalysed by assimilatory nitrate reductase electron transfer subunit: nasB (DWG14_05706); assimilatory nitrate reductase catalytic subunit: nasC (DWG14_05716).
(2) Nitrite => Ammonia. Ammonia + 3 NAD+ + 2 H2O <=> Nitrite + 3 NADH + 3 H+ (R00787, EC 1.7.1.15). Catalysed by nitrite reductase (NADH) large subunit: nasD (DWG14_05705); nitrite reductase (NADH) small subunit: nirD (DWG14_05704).
